Starch and sucrose metabolism in Pantoea sp. OXWO6B1
Subsystem of Pantoea_sp_OXWO6B1 (RamanLab/Metabolic-Modelling-of-the-ISS-Microbiome), a genome-scale metabolic model of Pantoea sp. OXWO6B1. It holds 3 reactions.
The model file names no subsystems; reactions are grouped by the subsystem or pathway that their identifiers have in BiGG, VMH, KEGG or MetaCyc, so a group may be only a fragment of its pathway.

1. UDPglucose:D-fructose-6-phosphate 2-alpha-D-glucosyltransferase, EC 2.4.1.14
   6-Phosphosucrose + UDP → UDP-glucose + D-fructose-6-phosphate  (cytosol)

2. Maltodextrin glucosidase (maltotriose), EC 2.4.1.8, 3.2.1.20
   Amylotriose + H2O → Maltose + D-Glucose  (cytosol)

3. Amylomaltase (maltotriose), EC 3.2.1.20, 4.2.1.131, 2.4.1.8, 2.4.1.25
   Maltotetraose + D-Glucose → Maltose + Amylotriose  (cytosol)